One subsystem of Model Exported from COBRA Toolbox (emilpaulitz/PCM), a genome-scale metabolic model of an organism or community that the file does not name: 502 reactions and 93 genes (part 17 of 19).

reaction | equation | compartment | EC | gene rule | PMID
photosystem II | 2 H2O, water [chloroplast] + 4 H+, proton [chloroplast] + 4 Photon [chloroplast] + 2 Plastoquinone-9 [chloroplast] + 0.00585607 prot_G00237 [chloroplast] + 0.0043989 prot_G00266 [chloroplast] + 0.00847227 prot_G00352 [chloroplast] + 0.00840804 prot_G00479 [chloroplast] + 0.00411388 prot_G00580 [chloroplast] + 0.00354605 prot_G00643 [chloroplast] + 0.00334461 prot_G00708 [chloroplast] + 0.00721216 prot_G01189 [chloroplast] + 0.0106338 prot_G01275 [chloroplast] + 0.0033811 prot_G01591 [chloroplast] + 0.011988 prot_G01631 [chloroplast] + 0.0115804 prot_G01647 [chloroplast] + 0.0118793 prot_G01658 [chloroplast] + 0.0170967 prot_G01665 [chloroplast] + 0.00342562 prot_P56779 [chloroplast] + 0.00150243 prot_P56781 [chloroplast] + 0.0025454 prot_P56782 [chloroplast] + 0.00239724 prot_P56790 [chloroplast] + 0.00163125 prot_P60129 [chloroplast] + 0.00139477 prot_P61839 [chloroplast] + 0.00161446 prot_P62095 [chloroplast] + 0.00152104 prot_P62100 [chloroplast] + 0.00138054 prot_P62109 [chloroplast] + 0.00172321 prot_P62113 [chloroplast] → O2, oxygen [chloroplast] + 4 H+, proton [thylakoidLumen] + 2 Plastoquinol-9 [chloroplast] | several | 1.10.3.9 | ATTul_0_CG10040 and ATTul_0_CG10090 and ATTul_0_CG10100 and ATTul_0_CG10600 and ATTul_0_CG10660 and ATTul_0_1G42870 and ATTul_0_1G60580 and ATTul_0_1G71310 and ATTul_0_2G14110 and ATTul_0_2G29660 and ATTul_0_2G29840 and ATTul_0_3G30210 and ATTul_0_4G28750 and ATTul_0_5G64820 and AtCg00070 and AtCg00080 and AtCg00220 and AtCg00300 and AtCg00550 and AtCg00560 and AtCg00570 and AtCg00580 and AtCg00690 and AtCg00700 | -
photosystem II | 2 H2O, water [chloroplast] + 4 H+, proton [chloroplast] + 4 Photon [chloroplast] + 2 Plastoquinone-9 [chloroplast] + 0.00585607 prot_G00237 [chloroplast] + 0.0043989 prot_G00266 [chloroplast] + 0.00847227 prot_G00352 [chloroplast] + 0.00840804 prot_G00479 [chloroplast] + 0.00411388 prot_G00580 [chloroplast] + 0.00354605 prot_G00643 [chloroplast] + 0.00334461 prot_G00708 [chloroplast] + 0.00721216 prot_G01189 [chloroplast] + 0.0106338 prot_G01275 [chloroplast] + 0.011988 prot_G01631 [chloroplast] + 0.0033811 prot_G01646 [chloroplast] + 0.0115804 prot_G01647 [chloroplast] + 0.0170967 prot_G01648 [chloroplast] + 0.0118793 prot_G01658 [chloroplast] + 0.00342562 prot_P56779 [chloroplast] + 0.00150243 prot_P56781 [chloroplast] + 0.0025454 prot_P56782 [chloroplast] + 0.00239724 prot_P56790 [chloroplast] + 0.00163125 prot_P60129 [chloroplast] + 0.00139477 prot_P61839 [chloroplast] + 0.00161446 prot_P62095 [chloroplast] + 0.00152104 prot_P62100 [chloroplast] + 0.00138054 prot_P62109 [chloroplast] + 0.00172321 prot_P62113 [chloroplast] → O2, oxygen [chloroplast] + 4 H+, proton [thylakoidLumen] + 2 Plastoquinol-9 [chloroplast] | several | 1.10.3.9 | ATTul_0_CG10040 and ATTul_0_CG10090 and ATTul_0_CG10100 and ATTul_0_CG10590 and ATTul_0_CG10670 and ATTul_0_1G42870 and ATTul_0_1G60580 and ATTul_0_1G71310 and ATTul_0_2G14110 and ATTul_0_2G29660 and ATTul_0_2G29840 and ATTul_0_3G30210 and ATTul_0_4G28750 and ATTul_0_5G64820 and AtCg00070 and AtCg00080 and AtCg00220 and AtCg00300 and AtCg00550 and AtCg00560 and AtCg00570 and AtCg00580 and AtCg00690 and AtCg00700 | -
photosystem II | 2 H2O, water [chloroplast] + 4 H+, proton [chloroplast] + 4 Photon [chloroplast] + 2 Plastoquinone-9 [chloroplast] + 0.00585607 prot_G00237 [chloroplast] + 0.0043989 prot_G00266 [chloroplast] + 0.00847227 prot_G00352 [chloroplast] + 0.00840804 prot_G00479 [chloroplast] + 0.00411388 prot_G00580 [chloroplast] + 0.00354605 prot_G00643 [chloroplast] + 0.00334461 prot_G00708 [chloroplast] + 0.00721216 prot_G01189 [chloroplast] + 0.0106338 prot_G01275 [chloroplast] + 0.0254697 prot_G01577 [chloroplast] + 0.011988 prot_G01631 [chloroplast] + 0.0033811 prot_G01646 [chloroplast] + 0.00878283 prot_G01652 [chloroplast] + 0.0118793 prot_G01658 [chloroplast] + 0.00342562 prot_P56779 [chloroplast] + 0.00150243 prot_P56781 [chloroplast] + 0.0025454 prot_P56782 [chloroplast] + 0.00239724 prot_P56790 [chloroplast] + 0.00163125 prot_P60129 [chloroplast] + 0.00139477 prot_P61839 [chloroplast] + 0.00161446 prot_P62095 [chloroplast] + 0.00152104 prot_P62100 [chloroplast] + 0.00138054 prot_P62109 [chloroplast] + 0.00172321 prot_P62113 [chloroplast] → O2, oxygen [chloroplast] + 4 H+, proton [thylakoidLumen] + 2 Plastoquinol-9 [chloroplast] | several | 1.10.3.9 | ATTul_0_CG10040 and ATTul_0_CG10090 and ATTul_0_CG10180 and ATTul_0_CG10500 and ATTul_0_CG10670 and ATTul_0_1G42870 and ATTul_0_1G60580 and ATTul_0_1G71310 and ATTul_0_2G14110 and ATTul_0_2G29660 and ATTul_0_2G29840 and ATTul_0_3G30210 and ATTul_0_4G28750 and ATTul_0_5G64820 and AtCg00070 and AtCg00080 and AtCg00220 and AtCg00300 and AtCg00550 and AtCg00560 and AtCg00570 and AtCg00580 and AtCg00690 and AtCg00700 | -
photosystem II | 2 H2O, water [chloroplast] + 4 H+, proton [chloroplast] + 4 Photon [chloroplast] + 2 Plastoquinone-9 [chloroplast] + 0.00585607 prot_G00237 [chloroplast] + 0.0043989 prot_G00266 [chloroplast] + 0.00847227 prot_G00352 [chloroplast] + 0.00840804 prot_G00479 [chloroplast] + 0.00411388 prot_G00580 [chloroplast] + 0.00354605 prot_G00643 [chloroplast] + 0.00334461 prot_G00708 [chloroplast] + 0.00721216 prot_G01189 [chloroplast] + 0.0106338 prot_G01275 [chloroplast] + 0.0033811 prot_G01591 [chloroplast] + 0.011988 prot_G01631 [chloroplast] + 0.0115804 prot_G01647 [chloroplast] + 0.0170967 prot_G01648 [chloroplast] + 0.0118793 prot_G01658 [chloroplast] + 0.00342562 prot_P56779 [chloroplast] + 0.00150243 prot_P56781 [chloroplast] + 0.0025454 prot_P56782 [chloroplast] + 0.00239724 prot_P56790 [chloroplast] + 0.00163125 prot_P60129 [chloroplast] + 0.00139477 prot_P61839 [chloroplast] + 0.00161446 prot_P62095 [chloroplast] + 0.00152104 prot_P62100 [chloroplast] + 0.00138054 prot_P62109 [chloroplast] + 0.00172321 prot_P62113 [chloroplast] → O2, oxygen [chloroplast] + 4 H+, proton [thylakoidLumen] + 2 Plastoquinol-9 [chloroplast] | several | 1.10.3.9 | ATTul_0_CG10040 and ATTul_0_CG10090 and ATTul_0_CG10100 and ATTul_0_CG10590 and ATTul_0_CG10600 and ATTul_0_1G42870 and ATTul_0_1G60580 and ATTul_0_1G71310 and ATTul_0_2G14110 and ATTul_0_2G29660 and ATTul_0_2G29840 and ATTul_0_3G30210 and ATTul_0_4G28750 and ATTul_0_5G64820 and AtCg00070 and AtCg00080 and AtCg00220 and AtCg00300 and AtCg00550 and AtCg00560 and AtCg00570 and AtCg00580 and AtCg00690 and AtCg00700 | -
photosystem II | 2 H2O, water [chloroplast] + 4 H+, proton [chloroplast] + 4 Photon [chloroplast] + 2 Plastoquinone-9 [chloroplast] + 0.00585607 prot_G00237 [chloroplast] + 0.0043989 prot_G00266 [chloroplast] + 0.00847227 prot_G00352 [chloroplast] + 0.00840804 prot_G00479 [chloroplast] + 0.00411388 prot_G00580 [chloroplast] + 0.00354605 prot_G00643 [chloroplast] + 0.00334461 prot_G00708 [chloroplast] + 0.00721216 prot_G01189 [chloroplast] + 0.0106338 prot_G01275 [chloroplast] + 0.0254697 prot_G01577 [chloroplast] + 0.0033811 prot_G01591 [chloroplast] + 0.011988 prot_G01631 [chloroplast] + 0.00878283 prot_G01652 [chloroplast] + 0.0118793 prot_G01658 [chloroplast] + 0.00342562 prot_P56779 [chloroplast] + 0.00150243 prot_P56781 [chloroplast] + 0.0025454 prot_P56782 [chloroplast] + 0.00239724 prot_P56790 [chloroplast] + 0.00163125 prot_P60129 [chloroplast] + 0.00139477 prot_P61839 [chloroplast] + 0.00161446 prot_P62095 [chloroplast] + 0.00152104 prot_P62100 [chloroplast] + 0.00138054 prot_P62109 [chloroplast] + 0.00172321 prot_P62113 [chloroplast] → O2, oxygen [chloroplast] + 4 H+, proton [thylakoidLumen] + 2 Plastoquinol-9 [chloroplast] | several | 1.10.3.9 | ATTul_0_CG10040 and ATTul_0_CG10090 and ATTul_0_CG10180 and ATTul_0_CG10500 and ATTul_0_CG10600 and ATTul_0_1G42870 and ATTul_0_1G60580 and ATTul_0_1G71310 and ATTul_0_2G14110 and ATTul_0_2G29660 and ATTul_0_2G29840 and ATTul_0_3G30210 and ATTul_0_4G28750 and ATTul_0_5G64820 and AtCg00070 and AtCg00080 and AtCg00220 and AtCg00300 and AtCg00550 and AtCg00560 and AtCg00570 and AtCg00580 and AtCg00690 and AtCg00700 | -
photosystem II | 2 H2O, water [chloroplast] + 4 H+, proton [chloroplast] + 4 Photon [chloroplast] + 2 Plastoquinone-9 [chloroplast] + 0.00585607 prot_G00237 [chloroplast] + 0.0043989 prot_G00266 [chloroplast] + 0.00847227 prot_G00352 [chloroplast] + 0.00840804 prot_G00479 [chloroplast] + 0.00411388 prot_G00580 [chloroplast] + 0.00354605 prot_G00643 [chloroplast] + 0.00334461 prot_G00708 [chloroplast] + 0.00721216 prot_G01189 [chloroplast] + 0.0106338 prot_G01275 [chloroplast] + 0.011988 prot_G01631 [chloroplast] + 0.0033811 prot_G01646 [chloroplast] + 0.0115804 prot_G01647 [chloroplast] + 0.00878283 prot_G01652 [chloroplast] + 0.0118793 prot_G01658 [chloroplast] + 0.00342562 prot_P56779 [chloroplast] + 0.00150243 prot_P56781 [chloroplast] + 0.0025454 prot_P56782 [chloroplast] + 0.00239724 prot_P56790 [chloroplast] + 0.00163125 prot_P60129 [chloroplast] + 0.00139477 prot_P61839 [chloroplast] + 0.00161446 prot_P62095 [chloroplast] + 0.00152104 prot_P62100 [chloroplast] + 0.00138054 prot_P62109 [chloroplast] + 0.00172321 prot_P62113 [chloroplast] → O2, oxygen [chloroplast] + 4 H+, proton [thylakoidLumen] + 2 Plastoquinol-9 [chloroplast] | several | 1.10.3.9 | ATTul_0_CG10040 and ATTul_0_CG10090 and ATTul_0_CG10100 and ATTul_0_CG10500 and ATTul_0_CG10670 and ATTul_0_1G42870 and ATTul_0_1G60580 and ATTul_0_1G71310 and ATTul_0_2G14110 and ATTul_0_2G29660 and ATTul_0_2G29840 and ATTul_0_3G30210 and ATTul_0_4G28750 and ATTul_0_5G64820 and AtCg00070 and AtCg00080 and AtCg00220 and AtCg00300 and AtCg00550 and AtCg00560 and AtCg00570 and AtCg00580 and AtCg00690 and AtCg00700 | -
photosystem II | 2 H2O, water [chloroplast] + 4 H+, proton [chloroplast] + 4 Photon [chloroplast] + 2 Plastoquinone-9 [chloroplast] + 0.00585607 prot_G00237 [chloroplast] + 0.0043989 prot_G00266 [chloroplast] + 0.00847227 prot_G00352 [chloroplast] + 0.00840804 prot_G00479 [chloroplast] + 0.00411388 prot_G00580 [chloroplast] + 0.00354605 prot_G00643 [chloroplast] + 0.00334461 prot_G00708 [chloroplast] + 0.00721216 prot_G01189 [chloroplast] + 0.0106338 prot_G01275 [chloroplast] + 0.0033811 prot_G01591 [chloroplast] + 0.011988 prot_G01631 [chloroplast] + 0.0115804 prot_G01647 [chloroplast] + 0.00878283 prot_G01652 [chloroplast] + 0.0118793 prot_G01658 [chloroplast] + 0.00342562 prot_P56779 [chloroplast] + 0.00150243 prot_P56781 [chloroplast] + 0.0025454 prot_P56782 [chloroplast] + 0.00239724 prot_P56790 [chloroplast] + 0.00163125 prot_P60129 [chloroplast] + 0.00139477 prot_P61839 [chloroplast] + 0.00161446 prot_P62095 [chloroplast] + 0.00152104 prot_P62100 [chloroplast] + 0.00138054 prot_P62109 [chloroplast] + 0.00172321 prot_P62113 [chloroplast] → O2, oxygen [chloroplast] + 4 H+, proton [thylakoidLumen] + 2 Plastoquinol-9 [chloroplast] | several | 1.10.3.9 | ATTul_0_CG10040 and ATTul_0_CG10090 and ATTul_0_CG10100 and ATTul_0_CG10500 and ATTul_0_CG10600 and ATTul_0_1G42870 and ATTul_0_1G60580 and ATTul_0_1G71310 and ATTul_0_2G14110 and ATTul_0_2G29660 and ATTul_0_2G29840 and ATTul_0_3G30210 and ATTul_0_4G28750 and ATTul_0_5G64820 and AtCg00070 and AtCg00080 and AtCg00220 and AtCg00300 and AtCg00550 and AtCg00560 and AtCg00570 and AtCg00580 and AtCg00690 and AtCg00700 | -
photosystem II | 2 H2O, water [chloroplast] + 4 H+, proton [chloroplast] + 4 Photon [chloroplast] + 2 Plastoquinone-9 [chloroplast] + 0.00585607 prot_G00237 [chloroplast] + 0.0043989 prot_G00266 [chloroplast] + 0.00847227 prot_G00352 [chloroplast] + 0.00840804 prot_G00479 [chloroplast] + 0.00411388 prot_G00580 [chloroplast] + 0.00354605 prot_G00643 [chloroplast] + 0.00334461 prot_G00708 [chloroplast] + 0.00747528 prot_G00957 [chloroplast] + 0.0106338 prot_G01275 [chloroplast] + 0.0118793 prot_G01579 [chloroplast] + 0.0254697 prot_G01604 [chloroplast] + 0.011988 prot_G01631 [chloroplast] + 0.0033811 prot_G01646 [chloroplast] + 0.0170967 prot_G01665 [chloroplast] + 0.00342562 prot_P56779 [chloroplast] + 0.00150243 prot_P56781 [chloroplast] + 0.0025454 prot_P56782 [chloroplast] + 0.00239724 prot_P56790 [chloroplast] + 0.00163125 prot_P60129 [chloroplast] + 0.00139477 prot_P61839 [chloroplast] + 0.00161446 prot_P62095 [chloroplast] + 0.00152104 prot_P62100 [chloroplast] + 0.00138054 prot_P62109 [chloroplast] + 0.00172321 prot_P62113 [chloroplast] → O2, oxygen [chloroplast] + 4 H+, proton [thylakoidLumen] + 2 Plastoquinol-9 [chloroplast] | several | 1.10.3.9 | ATTul_0_CG10090 and ATTul_0_CG10360 and ATTul_0_CG10660 and ATTul_0_CG10670 and ATTul_0_CG10850 and ATTul_0_1G42870 and ATTul_0_1G60580 and ATTul_0_1G71310 and ATTul_0_2G14110 and ATTul_0_2G29660 and ATTul_0_2G29840 and ATTul_0_3G30210 and ATTul_0_4G15100 and ATTul_0_5G64820 and AtCg00070 and AtCg00080 and AtCg00220 and AtCg00300 and AtCg00550 and AtCg00560 and AtCg00570 and AtCg00580 and AtCg00690 and AtCg00700 | -
photosystem II | 2 H2O, water [chloroplast] + 4 H+, proton [chloroplast] + 4 Photon [chloroplast] + 2 Plastoquinone-9 [chloroplast] + 0.00585607 prot_G00237 [chloroplast] + 0.0043989 prot_G00266 [chloroplast] + 0.00847227 prot_G00352 [chloroplast] + 0.00840804 prot_G00479 [chloroplast] + 0.00411388 prot_G00580 [chloroplast] + 0.00354605 prot_G00643 [chloroplast] + 0.00334461 prot_G00708 [chloroplast] + 0.00747528 prot_G00957 [chloroplast] + 0.0106338 prot_G01275 [chloroplast] + 0.0118793 prot_G01579 [chloroplast] + 0.0033811 prot_G01591 [chloroplast] + 0.0254697 prot_G01604 [chloroplast] + 0.011988 prot_G01631 [chloroplast] + 0.0170967 prot_G01665 [chloroplast] + 0.00342562 prot_P56779 [chloroplast] + 0.00150243 prot_P56781 [chloroplast] + 0.0025454 prot_P56782 [chloroplast] + 0.00239724 prot_P56790 [chloroplast] + 0.00163125 prot_P60129 [chloroplast] + 0.00139477 prot_P61839 [chloroplast] + 0.00161446 prot_P62095 [chloroplast] + 0.00152104 prot_P62100 [chloroplast] + 0.00138054 prot_P62109 [chloroplast] + 0.00172321 prot_P62113 [chloroplast] → O2, oxygen [chloroplast] + 4 H+, proton [thylakoidLumen] + 2 Plastoquinol-9 [chloroplast] | several | 1.10.3.9 | ATTul_0_CG10090 and ATTul_0_CG10360 and ATTul_0_CG10600 and ATTul_0_CG10660 and ATTul_0_CG10850 and ATTul_0_1G42870 and ATTul_0_1G60580 and ATTul_0_1G71310 and ATTul_0_2G14110 and ATTul_0_2G29660 and ATTul_0_2G29840 and ATTul_0_3G30210 and ATTul_0_4G15100 and ATTul_0_5G64820 and AtCg00070 and AtCg00080 and AtCg00220 and AtCg00300 and AtCg00550 and AtCg00560 and AtCg00570 and AtCg00580 and AtCg00690 and AtCg00700 | -
photosystem II | 2 H2O, water [chloroplast] + 4 H+, proton [chloroplast] + 4 Photon [chloroplast] + 2 Plastoquinone-9 [chloroplast] + 0.00585607 prot_G00237 [chloroplast] + 0.0043989 prot_G00266 [chloroplast] + 0.00847227 prot_G00352 [chloroplast] + 0.00840804 prot_G00479 [chloroplast] + 0.00411388 prot_G00580 [chloroplast] + 0.00354605 prot_G00643 [chloroplast] + 0.00334461 prot_G00708 [chloroplast] + 0.00721216 prot_G01189 [chloroplast] + 0.0106338 prot_G01275 [chloroplast] + 0.0118793 prot_G01579 [chloroplast] + 0.0254697 prot_G01604 [chloroplast] + 0.011988 prot_G01631 [chloroplast] + 0.0033811 prot_G01646 [chloroplast] + 0.00878283 prot_G01652 [chloroplast] + 0.00342562 prot_P56779 [chloroplast] + 0.00150243 prot_P56781 [chloroplast] + 0.0025454 prot_P56782 [chloroplast] + 0.00239724 prot_P56790 [chloroplast] + 0.00163125 prot_P60129 [chloroplast] + 0.00139477 prot_P61839 [chloroplast] + 0.00161446 prot_P62095 [chloroplast] + 0.00152104 prot_P62100 [chloroplast] + 0.00138054 prot_P62109 [chloroplast] + 0.00172321 prot_P62113 [chloroplast] → O2, oxygen [chloroplast] + 4 H+, proton [thylakoidLumen] + 2 Plastoquinol-9 [chloroplast] | several | 1.10.3.9 | ATTul_0_CG10090 and ATTul_0_CG10360 and ATTul_0_CG10500 and ATTul_0_CG10670 and ATTul_0_CG10850 and ATTul_0_1G42870 and ATTul_0_1G60580 and ATTul_0_1G71310 and ATTul_0_2G14110 and ATTul_0_2G29660 and ATTul_0_2G29840 and ATTul_0_3G30210 and ATTul_0_4G28750 and ATTul_0_5G64820 and AtCg00070 and AtCg00080 and AtCg00220 and AtCg00300 and AtCg00550 and AtCg00560 and AtCg00570 and AtCg00580 and AtCg00690 and AtCg00700 | -
photosystem II | 2 H2O, water [chloroplast] + 4 H+, proton [chloroplast] + 4 Photon [chloroplast] + 2 Plastoquinone-9 [chloroplast] + 0.00585607 prot_G00237 [chloroplast] + 0.0043989 prot_G00266 [chloroplast] + 0.00847227 prot_G00352 [chloroplast] + 0.00840804 prot_G00479 [chloroplast] + 0.00411388 prot_G00580 [chloroplast] + 0.00354605 prot_G00643 [chloroplast] + 0.00334461 prot_G00708 [chloroplast] + 0.00747528 prot_G00957 [chloroplast] + 0.0106338 prot_G01275 [chloroplast] + 0.0118793 prot_G01579 [chloroplast] + 0.0254697 prot_G01604 [chloroplast] + 0.011988 prot_G01631 [chloroplast] + 0.0033811 prot_G01646 [chloroplast] + 0.0170967 prot_G01648 [chloroplast] + 0.00342562 prot_P56779 [chloroplast] + 0.00150243 prot_P56781 [chloroplast] + 0.0025454 prot_P56782 [chloroplast] + 0.00239724 prot_P56790 [chloroplast] + 0.00163125 prot_P60129 [chloroplast] + 0.00139477 prot_P61839 [chloroplast] + 0.00161446 prot_P62095 [chloroplast] + 0.00152104 prot_P62100 [chloroplast] + 0.00138054 prot_P62109 [chloroplast] + 0.00172321 prot_P62113 [chloroplast] → O2, oxygen [chloroplast] + 4 H+, proton [thylakoidLumen] + 2 Plastoquinol-9 [chloroplast] | several | 1.10.3.9 | ATTul_0_CG10090 and ATTul_0_CG10360 and ATTul_0_CG10590 and ATTul_0_CG10670 and ATTul_0_CG10850 and ATTul_0_1G42870 and ATTul_0_1G60580 and ATTul_0_1G71310 and ATTul_0_2G14110 and ATTul_0_2G29660 and ATTul_0_2G29840 and ATTul_0_3G30210 and ATTul_0_4G15100 and ATTul_0_5G64820 and AtCg00070 and AtCg00080 and AtCg00220 and AtCg00300 and AtCg00550 and AtCg00560 and AtCg00570 and AtCg00580 and AtCg00690 and AtCg00700 | -
photosystem II | 2 H2O, water [chloroplast] + 4 H+, proton [chloroplast] + 4 Photon [chloroplast] + 2 Plastoquinone-9 [chloroplast] + 0.00585607 prot_G00237 [chloroplast] + 0.0043989 prot_G00266 [chloroplast] + 0.00847227 prot_G00352 [chloroplast] + 0.00840804 prot_G00479 [chloroplast] + 0.00411388 prot_G00580 [chloroplast] + 0.00354605 prot_G00643 [chloroplast] + 0.00334461 prot_G00708 [chloroplast] + 0.00747528 prot_G00957 [chloroplast] + 0.0106338 prot_G01275 [chloroplast] + 0.0118793 prot_G01579 [chloroplast] + 0.011988 prot_G01631 [chloroplast] + 0.0254697 prot_G01636 [chloroplast] + 0.0033811 prot_G01646 [chloroplast] + 0.0170967 prot_G01665 [chloroplast] + 0.00342562 prot_P56779 [chloroplast] + 0.00150243 prot_P56781 [chloroplast] + 0.0025454 prot_P56782 [chloroplast] + 0.00239724 prot_P56790 [chloroplast] + 0.00163125 prot_P60129 [chloroplast] + 0.00139477 prot_P61839 [chloroplast] + 0.00161446 prot_P62095 [chloroplast] + 0.00152104 prot_P62100 [chloroplast] + 0.00138054 prot_P62109 [chloroplast] + 0.00172321 prot_P62113 [chloroplast] → O2, oxygen [chloroplast] + 4 H+, proton [thylakoidLumen] + 2 Plastoquinol-9 [chloroplast] | several | 1.10.3.9 | ATTul_0_CG10090 and ATTul_0_CG10260 and ATTul_0_CG10660 and ATTul_0_CG10670 and ATTul_0_CG10850 and ATTul_0_1G42870 and ATTul_0_1G60580 and ATTul_0_1G71310 and ATTul_0_2G14110 and ATTul_0_2G29660 and ATTul_0_2G29840 and ATTul_0_3G30210 and ATTul_0_4G15100 and ATTul_0_5G64820 and AtCg00070 and AtCg00080 and AtCg00220 and AtCg00300 and AtCg00550 and AtCg00560 and AtCg00570 and AtCg00580 and AtCg00690 and AtCg00700 | -
photosystem II | 2 H2O, water [chloroplast] + 4 H+, proton [chloroplast] + 4 Photon [chloroplast] + 2 Plastoquinone-9 [chloroplast] + 0.00585607 prot_G00237 [chloroplast] + 0.0043989 prot_G00266 [chloroplast] + 0.00847227 prot_G00352 [chloroplast] + 0.00840804 prot_G00479 [chloroplast] + 0.00411388 prot_G00580 [chloroplast] + 0.00354605 prot_G00643 [chloroplast] + 0.00334461 prot_G00708 [chloroplast] + 0.00747528 prot_G00957 [chloroplast] + 0.0106338 prot_G01275 [chloroplast] + 0.0118793 prot_G01579 [chloroplast] + 0.0033811 prot_G01591 [chloroplast] + 0.0254697 prot_G01604 [chloroplast] + 0.011988 prot_G01631 [chloroplast] + 0.0170967 prot_G01648 [chloroplast] + 0.00342562 prot_P56779 [chloroplast] + 0.00150243 prot_P56781 [chloroplast] + 0.0025454 prot_P56782 [chloroplast] + 0.00239724 prot_P56790 [chloroplast] + 0.00163125 prot_P60129 [chloroplast] + 0.00139477 prot_P61839 [chloroplast] + 0.00161446 prot_P62095 [chloroplast] + 0.00152104 prot_P62100 [chloroplast] + 0.00138054 prot_P62109 [chloroplast] + 0.00172321 prot_P62113 [chloroplast] → O2, oxygen [chloroplast] + 4 H+, proton [thylakoidLumen] + 2 Plastoquinol-9 [chloroplast] | several | 1.10.3.9 | ATTul_0_CG10090 and ATTul_0_CG10360 and ATTul_0_CG10590 and ATTul_0_CG10600 and ATTul_0_CG10850 and ATTul_0_1G42870 and ATTul_0_1G60580 and ATTul_0_1G71310 and ATTul_0_2G14110 and ATTul_0_2G29660 and ATTul_0_2G29840 and ATTul_0_3G30210 and ATTul_0_4G15100 and ATTul_0_5G64820 and AtCg00070 and AtCg00080 and AtCg00220 and AtCg00300 and AtCg00550 and AtCg00560 and AtCg00570 and AtCg00580 and AtCg00690 and AtCg00700 | -
photosystem II | 2 H2O, water [chloroplast] + 4 H+, proton [chloroplast] + 4 Photon [chloroplast] + 2 Plastoquinone-9 [chloroplast] + 0.00585607 prot_G00237 [chloroplast] + 0.0043989 prot_G00266 [chloroplast] + 0.00847227 prot_G00352 [chloroplast] + 0.00840804 prot_G00479 [chloroplast] + 0.00411388 prot_G00580 [chloroplast] + 0.00354605 prot_G00643 [chloroplast] + 0.00334461 prot_G00708 [chloroplast] + 0.00747528 prot_G00957 [chloroplast] + 0.0106338 prot_G01275 [chloroplast] + 0.0118793 prot_G01579 [chloroplast] + 0.0254697 prot_G01604 [chloroplast] + 0.011988 prot_G01631 [chloroplast] + 0.0033811 prot_G01646 [chloroplast] + 0.00878283 prot_G01652 [chloroplast] + 0.00342562 prot_P56779 [chloroplast] + 0.00150243 prot_P56781 [chloroplast] + 0.0025454 prot_P56782 [chloroplast] + 0.00239724 prot_P56790 [chloroplast] + 0.00163125 prot_P60129 [chloroplast] + 0.00139477 prot_P61839 [chloroplast] + 0.00161446 prot_P62095 [chloroplast] + 0.00152104 prot_P62100 [chloroplast] + 0.00138054 prot_P62109 [chloroplast] + 0.00172321 prot_P62113 [chloroplast] → O2, oxygen [chloroplast] + 4 H+, proton [thylakoidLumen] + 2 Plastoquinol-9 [chloroplast] | several | 1.10.3.9 | ATTul_0_CG10090 and ATTul_0_CG10360 and ATTul_0_CG10500 and ATTul_0_CG10670 and ATTul_0_CG10850 and ATTul_0_1G42870 and ATTul_0_1G60580 and ATTul_0_1G71310 and ATTul_0_2G14110 and ATTul_0_2G29660 and ATTul_0_2G29840 and ATTul_0_3G30210 and ATTul_0_4G15100 and ATTul_0_5G64820 and AtCg00070 and AtCg00080 and AtCg00220 and AtCg00300 and AtCg00550 and AtCg00560 and AtCg00570 and AtCg00580 and AtCg00690 and AtCg00700 | -
photosystem II | 2 H2O, water [chloroplast] + 4 H+, proton [chloroplast] + 4 Photon [chloroplast] + 2 Plastoquinone-9 [chloroplast] + 0.00585607 prot_G00237 [chloroplast] + 0.0043989 prot_G00266 [chloroplast] + 0.00847227 prot_G00352 [chloroplast] + 0.00840804 prot_G00479 [chloroplast] + 0.00411388 prot_G00580 [chloroplast] + 0.00354605 prot_G00643 [chloroplast] + 0.00334461 prot_G00708 [chloroplast] + 0.00747528 prot_G00957 [chloroplast] + 0.0106338 prot_G01275 [chloroplast] + 0.0118793 prot_G01579 [chloroplast] + 0.0033811 prot_G01591 [chloroplast] + 0.011988 prot_G01631 [chloroplast] + 0.0254697 prot_G01636 [chloroplast] + 0.0170967 prot_G01665 [chloroplast] + 0.00342562 prot_P56779 [chloroplast] + 0.00150243 prot_P56781 [chloroplast] + 0.0025454 prot_P56782 [chloroplast] + 0.00239724 prot_P56790 [chloroplast] + 0.00163125 prot_P60129 [chloroplast] + 0.00139477 prot_P61839 [chloroplast] + 0.00161446 prot_P62095 [chloroplast] + 0.00152104 prot_P62100 [chloroplast] + 0.00138054 prot_P62109 [chloroplast] + 0.00172321 prot_P62113 [chloroplast] → O2, oxygen [chloroplast] + 4 H+, proton [thylakoidLumen] + 2 Plastoquinol-9 [chloroplast] | several | 1.10.3.9 | ATTul_0_CG10090 and ATTul_0_CG10260 and ATTul_0_CG10600 and ATTul_0_CG10660 and ATTul_0_CG10850 and ATTul_0_1G42870 and ATTul_0_1G60580 and ATTul_0_1G71310 and ATTul_0_2G14110 and ATTul_0_2G29660 and ATTul_0_2G29840 and ATTul_0_3G30210 and ATTul_0_4G15100 and ATTul_0_5G64820 and AtCg00070 and AtCg00080 and AtCg00220 and AtCg00300 and AtCg00550 and AtCg00560 and AtCg00570 and AtCg00580 and AtCg00690 and AtCg00700 | -
photosystem II | 2 H2O, water [chloroplast] + 4 H+, proton [chloroplast] + 4 Photon [chloroplast] + 2 Plastoquinone-9 [chloroplast] + 0.00585607 prot_G00237 [chloroplast] + 0.0043989 prot_G00266 [chloroplast] + 0.00847227 prot_G00352 [chloroplast] + 0.00840804 prot_G00479 [chloroplast] + 0.00411388 prot_G00580 [chloroplast] + 0.00354605 prot_G00643 [chloroplast] + 0.00334461 prot_G00708 [chloroplast] + 0.00747528 prot_G00957 [chloroplast] + 0.0106338 prot_G01275 [chloroplast] + 0.0118793 prot_G01579 [chloroplast] + 0.011988 prot_G01631 [chloroplast] + 0.0254697 prot_G01636 [chloroplast] + 0.0033811 prot_G01646 [chloroplast] + 0.0170967 prot_G01648 [chloroplast] + 0.00342562 prot_P56779 [chloroplast] + 0.00150243 prot_P56781 [chloroplast] + 0.0025454 prot_P56782 [chloroplast] + 0.00239724 prot_P56790 [chloroplast] + 0.00163125 prot_P60129 [chloroplast] + 0.00139477 prot_P61839 [chloroplast] + 0.00161446 prot_P62095 [chloroplast] + 0.00152104 prot_P62100 [chloroplast] + 0.00138054 prot_P62109 [chloroplast] + 0.00172321 prot_P62113 [chloroplast] → O2, oxygen [chloroplast] + 4 H+, proton [thylakoidLumen] + 2 Plastoquinol-9 [chloroplast] | several | 1.10.3.9 | ATTul_0_CG10090 and ATTul_0_CG10260 and ATTul_0_CG10590 and ATTul_0_CG10670 and ATTul_0_CG10850 and ATTul_0_1G42870 and ATTul_0_1G60580 and ATTul_0_1G71310 and ATTul_0_2G14110 and ATTul_0_2G29660 and ATTul_0_2G29840 and ATTul_0_3G30210 and ATTul_0_4G15100 and ATTul_0_5G64820 and AtCg00070 and AtCg00080 and AtCg00220 and AtCg00300 and AtCg00550 and AtCg00560 and AtCg00570 and AtCg00580 and AtCg00690 and AtCg00700 | -
photosystem II | 2 H2O, water [chloroplast] + 4 H+, proton [chloroplast] + 4 Photon [chloroplast] + 2 Plastoquinone-9 [chloroplast] + 0.00585607 prot_G00237 [chloroplast] + 0.0043989 prot_G00266 [chloroplast] + 0.00847227 prot_G00352 [chloroplast] + 0.00840804 prot_G00479 [chloroplast] + 0.00411388 prot_G00580 [chloroplast] + 0.00354605 prot_G00643 [chloroplast] + 0.00334461 prot_G00708 [chloroplast] + 0.00747528 prot_G00957 [chloroplast] + 0.0106338 prot_G01275 [chloroplast] + 0.0254697 prot_G01577 [chloroplast] + 0.0118793 prot_G01579 [chloroplast] + 0.011988 prot_G01631 [chloroplast] + 0.0033811 prot_G01646 [chloroplast] + 0.0170967 prot_G01665 [chloroplast] + 0.00342562 prot_P56779 [chloroplast] + 0.00150243 prot_P56781 [chloroplast] + 0.0025454 prot_P56782 [chloroplast] + 0.00239724 prot_P56790 [chloroplast] + 0.00163125 prot_P60129 [chloroplast] + 0.00139477 prot_P61839 [chloroplast] + 0.00161446 prot_P62095 [chloroplast] + 0.00152104 prot_P62100 [chloroplast] + 0.00138054 prot_P62109 [chloroplast] + 0.00172321 prot_P62113 [chloroplast] → O2, oxygen [chloroplast] + 4 H+, proton [thylakoidLumen] + 2 Plastoquinol-9 [chloroplast] | several | 1.10.3.9 | ATTul_0_CG10090 and ATTul_0_CG10180 and ATTul_0_CG10660 and ATTul_0_CG10670 and ATTul_0_CG10850 and ATTul_0_1G42870 and ATTul_0_1G60580 and ATTul_0_1G71310 and ATTul_0_2G14110 and ATTul_0_2G29660 and ATTul_0_2G29840 and ATTul_0_3G30210 and ATTul_0_4G15100 and ATTul_0_5G64820 and AtCg00070 and AtCg00080 and AtCg00220 and AtCg00300 and AtCg00550 and AtCg00560 and AtCg00570 and AtCg00580 and AtCg00690 and AtCg00700 | -
photosystem II | 2 H2O, water [chloroplast] + 4 H+, proton [chloroplast] + 4 Photon [chloroplast] + 2 Plastoquinone-9 [chloroplast] + 0.00585607 prot_G00237 [chloroplast] + 0.0043989 prot_G00266 [chloroplast] + 0.00847227 prot_G00352 [chloroplast] + 0.00840804 prot_G00479 [chloroplast] + 0.00411388 prot_G00580 [chloroplast] + 0.00354605 prot_G00643 [chloroplast] + 0.00334461 prot_G00708 [chloroplast] + 0.00747528 prot_G00957 [chloroplast] + 0.0106338 prot_G01275 [chloroplast] + 0.0118793 prot_G01579 [chloroplast] + 0.0033811 prot_G01591 [chloroplast] + 0.0254697 prot_G01604 [chloroplast] + 0.011988 prot_G01631 [chloroplast] + 0.00878283 prot_G01652 [chloroplast] + 0.00342562 prot_P56779 [chloroplast] + 0.00150243 prot_P56781 [chloroplast] + 0.0025454 prot_P56782 [chloroplast] + 0.00239724 prot_P56790 [chloroplast] + 0.00163125 prot_P60129 [chloroplast] + 0.00139477 prot_P61839 [chloroplast] + 0.00161446 prot_P62095 [chloroplast] + 0.00152104 prot_P62100 [chloroplast] + 0.00138054 prot_P62109 [chloroplast] + 0.00172321 prot_P62113 [chloroplast] → O2, oxygen [chloroplast] + 4 H+, proton [thylakoidLumen] + 2 Plastoquinol-9 [chloroplast] | several | 1.10.3.9 | ATTul_0_CG10090 and ATTul_0_CG10360 and ATTul_0_CG10500 and ATTul_0_CG10600 and ATTul_0_CG10850 and ATTul_0_1G42870 and ATTul_0_1G60580 and ATTul_0_1G71310 and ATTul_0_2G14110 and ATTul_0_2G29660 and ATTul_0_2G29840 and ATTul_0_3G30210 and ATTul_0_4G15100 and ATTul_0_5G64820 and AtCg00070 and AtCg00080 and AtCg00220 and AtCg00300 and AtCg00550 and AtCg00560 and AtCg00570 and AtCg00580 and AtCg00690 and AtCg00700 | -
photosystem II | 2 H2O, water [chloroplast] + 4 H+, proton [chloroplast] + 4 Photon [chloroplast] + 2 Plastoquinone-9 [chloroplast] + 0.00585607 prot_G00237 [chloroplast] + 0.0043989 prot_G00266 [chloroplast] + 0.00847227 prot_G00352 [chloroplast] + 0.00840804 prot_G00479 [chloroplast] + 0.00411388 prot_G00580 [chloroplast] + 0.00354605 prot_G00643 [chloroplast] + 0.00334461 prot_G00708 [chloroplast] + 0.00747528 prot_G00957 [chloroplast] + 0.0106338 prot_G01275 [chloroplast] + 0.0118793 prot_G01579 [chloroplast] + 0.0033811 prot_G01591 [chloroplast] + 0.011988 prot_G01631 [chloroplast] + 0.0254697 prot_G01636 [chloroplast] + 0.0170967 prot_G01648 [chloroplast] + 0.00342562 prot_P56779 [chloroplast] + 0.00150243 prot_P56781 [chloroplast] + 0.0025454 prot_P56782 [chloroplast] + 0.00239724 prot_P56790 [chloroplast] + 0.00163125 prot_P60129 [chloroplast] + 0.00139477 prot_P61839 [chloroplast] + 0.00161446 prot_P62095 [chloroplast] + 0.00152104 prot_P62100 [chloroplast] + 0.00138054 prot_P62109 [chloroplast] + 0.00172321 prot_P62113 [chloroplast] → O2, oxygen [chloroplast] + 4 H+, proton [thylakoidLumen] + 2 Plastoquinol-9 [chloroplast] | several | 1.10.3.9 | ATTul_0_CG10090 and ATTul_0_CG10260 and ATTul_0_CG10590 and ATTul_0_CG10600 and ATTul_0_CG10850 and ATTul_0_1G42870 and ATTul_0_1G60580 and ATTul_0_1G71310 and ATTul_0_2G14110 and ATTul_0_2G29660 and ATTul_0_2G29840 and ATTul_0_3G30210 and ATTul_0_4G15100 and ATTul_0_5G64820 and AtCg00070 and AtCg00080 and AtCg00220 and AtCg00300 and AtCg00550 and AtCg00560 and AtCg00570 and AtCg00580 and AtCg00690 and AtCg00700 | -
photosystem II | 2 H2O, water [chloroplast] + 4 H+, proton [chloroplast] + 4 Photon [chloroplast] + 2 Plastoquinone-9 [chloroplast] + 0.00585607 prot_G00237 [chloroplast] + 0.0043989 prot_G00266 [chloroplast] + 0.00847227 prot_G00352 [chloroplast] + 0.00840804 prot_G00479 [chloroplast] + 0.00411388 prot_G00580 [chloroplast] + 0.00354605 prot_G00643 [chloroplast] + 0.00334461 prot_G00708 [chloroplast] + 0.00747528 prot_G00957 [chloroplast] + 0.0106338 prot_G01275 [chloroplast] + 0.0254697 prot_G01577 [chloroplast] + 0.0118793 prot_G01579 [chloroplast] + 0.0033811 prot_G01591 [chloroplast] + 0.011988 prot_G01631 [chloroplast] + 0.0170967 prot_G01665 [chloroplast] + 0.00342562 prot_P56779 [chloroplast] + 0.00150243 prot_P56781 [chloroplast] + 0.0025454 prot_P56782 [chloroplast] + 0.00239724 prot_P56790 [chloroplast] + 0.00163125 prot_P60129 [chloroplast] + 0.00139477 prot_P61839 [chloroplast] + 0.00161446 prot_P62095 [chloroplast] + 0.00152104 prot_P62100 [chloroplast] + 0.00138054 prot_P62109 [chloroplast] + 0.00172321 prot_P62113 [chloroplast] → O2, oxygen [chloroplast] + 4 H+, proton [thylakoidLumen] + 2 Plastoquinol-9 [chloroplast] | several | 1.10.3.9 | ATTul_0_CG10090 and ATTul_0_CG10180 and ATTul_0_CG10600 and ATTul_0_CG10660 and ATTul_0_CG10850 and ATTul_0_1G42870 and ATTul_0_1G60580 and ATTul_0_1G71310 and ATTul_0_2G14110 and ATTul_0_2G29660 and ATTul_0_2G29840 and ATTul_0_3G30210 and ATTul_0_4G15100 and ATTul_0_5G64820 and AtCg00070 and AtCg00080 and AtCg00220 and AtCg00300 and AtCg00550 and AtCg00560 and AtCg00570 and AtCg00580 and AtCg00690 and AtCg00700 | -
photosystem II | 2 H2O, water [chloroplast] + 4 H+, proton [chloroplast] + 4 Photon [chloroplast] + 2 Plastoquinone-9 [chloroplast] + 0.00585607 prot_G00237 [chloroplast] + 0.0043989 prot_G00266 [chloroplast] + 0.00847227 prot_G00352 [chloroplast] + 0.00840804 prot_G00479 [chloroplast] + 0.00411388 prot_G00580 [chloroplast] + 0.00354605 prot_G00643 [chloroplast] + 0.00334461 prot_G00708 [chloroplast] + 0.00721216 prot_G01189 [chloroplast] + 0.0106338 prot_G01275 [chloroplast] + 0.0118793 prot_G01579 [chloroplast] + 0.0033811 prot_G01591 [chloroplast] + 0.011988 prot_G01631 [chloroplast] + 0.0254697 prot_G01636 [chloroplast] + 0.0170967 prot_G01665 [chloroplast] + 0.00342562 prot_P56779 [chloroplast] + 0.00150243 prot_P56781 [chloroplast] + 0.0025454 prot_P56782 [chloroplast] + 0.00239724 prot_P56790 [chloroplast] + 0.00163125 prot_P60129 [chloroplast] + 0.00139477 prot_P61839 [chloroplast] + 0.00161446 prot_P62095 [chloroplast] + 0.00152104 prot_P62100 [chloroplast] + 0.00138054 prot_P62109 [chloroplast] + 0.00172321 prot_P62113 [chloroplast] → O2, oxygen [chloroplast] + 4 H+, proton [thylakoidLumen] + 2 Plastoquinol-9 [chloroplast] | several | 1.10.3.9 | ATTul_0_CG10090 and ATTul_0_CG10260 and ATTul_0_CG10600 and ATTul_0_CG10660 and ATTul_0_CG10850 and ATTul_0_1G42870 and ATTul_0_1G60580 and ATTul_0_1G71310 and ATTul_0_2G14110 and ATTul_0_2G29660 and ATTul_0_2G29840 and ATTul_0_3G30210 and ATTul_0_4G28750 and ATTul_0_5G64820 and AtCg00070 and AtCg00080 and AtCg00220 and AtCg00300 and AtCg00550 and AtCg00560 and AtCg00570 and AtCg00580 and AtCg00690 and AtCg00700 | -
photosystem II | 2 H2O, water [chloroplast] + 4 H+, proton [chloroplast] + 4 Photon [chloroplast] + 2 Plastoquinone-9 [chloroplast] + 0.00585607 prot_G00237 [chloroplast] + 0.0043989 prot_G00266 [chloroplast] + 0.00847227 prot_G00352 [chloroplast] + 0.00840804 prot_G00479 [chloroplast] + 0.00411388 prot_G00580 [chloroplast] + 0.00354605 prot_G00643 [chloroplast] + 0.00334461 prot_G00708 [chloroplast] + 0.00747528 prot_G00957 [chloroplast] + 0.0106338 prot_G01275 [chloroplast] + 0.0254697 prot_G01577 [chloroplast] + 0.0118793 prot_G01579 [chloroplast] + 0.011988 prot_G01631 [chloroplast] + 0.0033811 prot_G01646 [chloroplast] + 0.0170967 prot_G01648 [chloroplast] + 0.00342562 prot_P56779 [chloroplast] + 0.00150243 prot_P56781 [chloroplast] + 0.0025454 prot_P56782 [chloroplast] + 0.00239724 prot_P56790 [chloroplast] + 0.00163125 prot_P60129 [chloroplast] + 0.00139477 prot_P61839 [chloroplast] + 0.00161446 prot_P62095 [chloroplast] + 0.00152104 prot_P62100 [chloroplast] + 0.00138054 prot_P62109 [chloroplast] + 0.00172321 prot_P62113 [chloroplast] → O2, oxygen [chloroplast] + 4 H+, proton [thylakoidLumen] + 2 Plastoquinol-9 [chloroplast] | several | 1.10.3.9 | ATTul_0_CG10090 and ATTul_0_CG10180 and ATTul_0_CG10590 and ATTul_0_CG10670 and ATTul_0_CG10850 and ATTul_0_1G42870 and ATTul_0_1G60580 and ATTul_0_1G71310 and ATTul_0_2G14110 and ATTul_0_2G29660 and ATTul_0_2G29840 and ATTul_0_3G30210 and ATTul_0_4G15100 and ATTul_0_5G64820 and AtCg00070 and AtCg00080 and AtCg00220 and AtCg00300 and AtCg00550 and AtCg00560 and AtCg00570 and AtCg00580 and AtCg00690 and AtCg00700 | -
photosystem II | 2 H2O, water [chloroplast] + 4 H+, proton [chloroplast] + 4 Photon [chloroplast] + 2 Plastoquinone-9 [chloroplast] + 0.00585607 prot_G00237 [chloroplast] + 0.0043989 prot_G00266 [chloroplast] + 0.00847227 prot_G00352 [chloroplast] + 0.00840804 prot_G00479 [chloroplast] + 0.00411388 prot_G00580 [chloroplast] + 0.00354605 prot_G00643 [chloroplast] + 0.00334461 prot_G00708 [chloroplast] + 0.00747528 prot_G00957 [chloroplast] + 0.0106338 prot_G01275 [chloroplast] + 0.0118793 prot_G01579 [chloroplast] + 0.011988 prot_G01631 [chloroplast] + 0.0254697 prot_G01636 [chloroplast] + 0.0033811 prot_G01646 [chloroplast] + 0.00878283 prot_G01652 [chloroplast] + 0.00342562 prot_P56779 [chloroplast] + 0.00150243 prot_P56781 [chloroplast] + 0.0025454 prot_P56782 [chloroplast] + 0.00239724 prot_P56790 [chloroplast] + 0.00163125 prot_P60129 [chloroplast] + 0.00139477 prot_P61839 [chloroplast] + 0.00161446 prot_P62095 [chloroplast] + 0.00152104 prot_P62100 [chloroplast] + 0.00138054 prot_P62109 [chloroplast] + 0.00172321 prot_P62113 [chloroplast] → O2, oxygen [chloroplast] + 4 H+, proton [thylakoidLumen] + 2 Plastoquinol-9 [chloroplast] | several | 1.10.3.9 | ATTul_0_CG10090 and ATTul_0_CG10260 and ATTul_0_CG10500 and ATTul_0_CG10670 and ATTul_0_CG10850 and ATTul_0_1G42870 and ATTul_0_1G60580 and ATTul_0_1G71310 and ATTul_0_2G14110 and ATTul_0_2G29660 and ATTul_0_2G29840 and ATTul_0_3G30210 and ATTul_0_4G15100 and ATTul_0_5G64820 and AtCg00070 and AtCg00080 and AtCg00220 and AtCg00300 and AtCg00550 and AtCg00560 and AtCg00570 and AtCg00580 and AtCg00690 and AtCg00700 | -

Subsystem: Lightreactions